Path2Models BMID000000142250: Aminoacyl-tRNA biosynthesis
Organism: Escherichia coli O55:H7 str. RM12579
23 reactions and 26 genes.
The model assigns no subsystems; reactions are grouped by the KEGG pathway of their KEGG reaction, so a group may be only a fragment of its pathway. Arrows are two-way because the pipeline did not curate directions.

1. selenophosphate:L-seryl-tRNASec selenium transferase, EC 2.9.1.1
   H(+) + phosphate + L-selenocysteinyl-tRNA(Sec) <-> selenophosphate + L-seryl-tRNA(Sec)  (intracellular)
   Genes: ECO55CA74_20725

2. L-serine:tRNASec ligase (AMP-forming), EC 6.1.1.11
   H(+) + ATP + L-serine + tRNA(Sec) <-> diphosphate(3-) + AMP + L-seryl-tRNA(Sec)  (intracellular)
   Genes: ECO55CA74_05500

3. L-glutamate:tRNA(Glu) ligase (AMP-forming), EC 6.1.1.17, 6.1.1.24
   ATP + L-glutamate + tRNA(Glu) <-> diphosphate(3-) + AMP + L-glutamyl-tRNA(Glu)  (intracellular)
   Genes: ECO55CA74_14540

4. L-Isoleucine:tRNA(Ile) ligase (AMP-forming), EC 6.1.1.5
   H(+) + diphosphate(3-) + AMP + L-isoleucyl-tRNA(Ile) <-> L-isoleucine zwitterion + ATP + tRNA(Ile)  (intracellular)
   Genes: ECO55CA74_00130

5. L-Asparagine:tRNA(Asn) ligase (AMP-forming), EC 6.1.1.22
   H(+) + diphosphate(3-) + AMP + Asn-tRNA(Asn) <-> L-asparagine zwitterion + ATP + tRNA(Asn)  (intracellular)
   Genes: ECO55CA74_05680

6. L-Histidine:tRNA(His) ligase (AMP-forming), EC 6.1.1.21
   H(+) + diphosphate(3-) + AMP + L-histidyl-tRNA(His) <-> L-histidine zwitterion + ATP + tRNA(His)  (intracellular)
   Genes: ECO55CA74_15040

7. L-Phenylalanine:tRNA(Ala) ligase (AMP-forming), EC 6.1.1.20
   H(+) + diphosphate(3-) + AMP + L-phenylalanyl-tRNA(Phe) <-> ATP + tRNA(Phe) + L-phenylalanine  (intracellular)
   Genes: ECO55CA74_10365 or ECO55CA74_10370

8. L-Arginine:tRNA(Arg) ligase (AMP-forming), EC 6.1.1.19
   2 H(+) + diphosphate(3-) + AMP + Arg-tRNA(Arg) <-> ATP + L-argininium(1+) + tRNA(Arg)  (intracellular)
   Genes: ECO55CA74_11210

9. L-Glutamine:tRNA(Gln) ligase (AMP-forming), EC 6.1.1.18
   H(+) + diphosphate(3-) + AMP + Gln-tRNA(Gln) <-> ATP + L-glutamine zwitterion + tRNA(Gln)  (intracellular)
   Genes: ECO55CA74_04085

10. L-Cysteine:tRNA(Cys) ligase (AMP-forming), EC 6.1.1.16
   H(+) + ATP + L-cysteine zwitterion + tRNA(Cys) <-> diphosphate(3-) + AMP + L-cysteinyl-tRNA(Cys)  (intracellular)
   Genes: ECO55CA74_03155

11. glycine:tRNA(Gly) ligase (AMP-forming), EC 6.1.1.14
   H(+) + diphosphate(3-) + AMP + glycyl-tRNA(Gly) <-> glycine + ATP + tRNA(Gly)  (intracellular)
   Genes: ECO55CA74_20585 or ECO55CA74_20590

12. L-Aspartate:tRNA(Asp) ligase (AMP-forming), EC 6.1.1.12, 6.1.1.23
   ATP + L-aspartate(1-) + tRNA(Asp) <-> diphosphate(3-) + AMP + L-aspartyl-tRNA(Asn)  (intracellular)
   Genes: ECO55CA74_11160

13. L-Serine:tRNA(Ser) ligase (AMP-forming), EC 6.1.1.11
   H(+) + diphosphate(3-) + AMP + L-seryl-tRNA(Ser) <-> ATP + L-serine + tRNA(Ser)  (intracellular)
   Genes: ECO55CA74_05500

14. L-Methionine:tRNAMet ligase (AMP-forming), EC 6.1.1.10
   H(+) + diphosphate(3-) + AMP + Met-tRNA(Met) <-> ATP + L-methionine zwitterion + tRNA(Met)  (intracellular)
   Genes: ECO55CA74_12765

15. L-Valine:tRNAVal ligase (AMP-forming), EC 6.1.1.9
   H(+) + diphosphate(3-) + AMP + L-valyl-tRNA(Val) <-> L-valine zwitterion + ATP + tRNA(Val)  (intracellular)
   Genes: ECO55CA74_24400

16. L-Alanine:tRNA(Ala) ligase (AMP-forming), EC 6.1.1.7
   H(+) + diphosphate(3-) + AMP + Ala-tRNA(Ala) <-> ATP + L-alanine zwitterion + tRNA(Ala)  (intracellular)
   Genes: ECO55CA74_15915

17. L-Lysine:tRNALys ligase (AMP-forming), EC 6.1.1.6
   H(+) + ATP + L-lysinium(1+) + MNXM95609 <-> diphosphate(3-) + AMP + L-lysyl-tRNA(Lys)  (intracellular)
   Genes: ECO55CA74_16895 or ECO55CA74_23760 or ECO55CA74_23905

18. L-Leucine:tRNA(Leu) ligase (AMP-forming), EC 6.1.1.4
   H(+) + diphosphate(3-) + AMP + Leu-tRNA(Leu) <-> L-leucine zwitterion + ATP + tRNA(Leu)  (intracellular)
   Genes: ECO55CA74_03950

19. L-Threonine:tRNA(Thr) ligase (AMP-forming), EC 6.1.1.3
   H(+) + diphosphate(3-) + AMP + L-threonyl-tRNA(Thr) <-> L-threonine zwitterion + ATP + tRNA(Thr)  (intracellular)
   Genes: ECO55CA74_10390

20. L-Tryptophan -tRNA(Trp) ligase (AMP-forming), EC 6.1.1.2
   H(+) + diphosphate(3-) + AMP + L-tryptophyl-tRNA(Trp) <-> ATP + tRNA(Trp) + L-tryptophan zwitterion  (intracellular)
   Genes: ECO55CA74_19485

21. L-Tyrosine:tRNA(Tyr) ligase (AMP-forming), EC 6.1.1.1
   H(+) + diphosphate(3-) + AMP + L-tyrosyl-tRNA(Tyr) <-> ATP + L-tyrosine zwitterion + tRNA(Tyr)  (intracellular)
   Genes: ECO55CA74_09985

22. L-proline:tRNA(Pro) ligase (AMP-forming), EC 6.1.1.15
   H(+) + diphosphate(3-) + AMP + L-prolyl-tRNA(Pro) <-> L-proline + ATP + tRNA(Pro)  (intracellular)
   Genes: ECO55CA74_00955

23. 10-Formyltetrahydrofolate:L-methionyl-tRNA N-formyltransferase, EC 2.1.2.9
   (6S)-5,6,7,8-tetrahydrofolate + N-formylmethionyl-tRNA(fMet) <-> 10-formyltetrahydrofolate(2-) + Met-tRNA(Met)  (intracellular)
   Genes: ECO55CA74_19105